Valine, leucine and isoleucine degradation in [Clostridium] citroniae (metagenomic species pangenome msp_0713)
Subsystem of Gut microbiome atlas model msp_0713, a genome-scale metabolic model of [Clostridium] citroniae (metagenomic species pangenome msp_0713). It holds 9 reactions.
The model file names no subsystems; reactions are grouped by the subsystem or pathway that their identifiers have in BiGG, VMH, KEGG or MetaCyc, so a group may be only a fragment of its pathway.

1. Propanoyl-CoA:acetyl-CoA C-acyltransferase (rxn00676), EC 2.3.1.16
   CoA + 2-Methylacetoacetyl-CoA -> Acetyl-CoA + Propionyl-CoA  (cytosol)

2. Propanoyl-CoA:carbon-dioxide ligase (ADP-forming) (rxn01355), EC 6.4.1.3
   ATP + Propionyl-CoA + H2CO3 -> ADP + Phosphate + H+ + D-methylmalonyl-CoA  (cytosol)

3. L-Leucine:2-oxoglutarate aminotransferase (rxn00806), EC 2.6.1.42, 2.6.1.6, 2.6.1.67
   2-Oxoglutarate + L-Leucine <-> L-Glutamate + 4MOP  (cytosol)

4. L-Valine:2-oxoglutarate aminotransferase (rxn00903), EC 2.6.1.42, 2.6.1.6
   2-Oxoglutarate + L-Valine <-> L-Glutamate + 3-Methyl-2-oxobutanoate  (cytosol)

5. L-Isoleucine:2-oxoglutarate aminotransferase (rxn01575), EC 2.6.1.42
   2-Oxoglutarate + L-Isoleucine <-> L-Glutamate + 3MOP  (cytosol)

6. (S)-3-methyl-2-oxopentanoate:ferredoxin oxidoreductase(decarboxylating (rxn14109), EC 1.2.7.7
   CoA + 3MOP + 2 Oxidizedferredoxin <-> CO2 + H+ + 2-Methylbutyryl-CoA + 2 Reducedferredoxin  (cytosol)

7. 3-methyl-2-oxobutanoate:ferredoxin oxidoreductase(decarboxylating (rxn13962), EC 1.2.7.7
   CoA + 3-Methyl-2-oxobutanoate + 2 Oxidizedferredoxin <-> CO2 + H+ + Isobutyryl-CoA + 2 Reducedferredoxin  (cytosol)

8. 4-methyl-2-oxopentanoate:ferredoxin oxidoreductase (decarboxylating (rxn14152), EC 1.2.7.7
   CoA + 4MOP + 2 Oxidizedferredoxin <-> CO2 + H+ + Isovaleryl-CoA + 2 Reducedferredoxin  (cytosol)

9. 3-Methylbutanoyl-CoA:(acceptor) 2,3-oxidoreductase (rxn02866), EC 1.3.99.3, 1.3.99.10
   FADH2 + Dimethylacryloyl-CoA -> FAD + Isovaleryl-CoA  (cytosol)